One subsystem of Path2Models BMID000000140607, a genome-scale metabolic model of Methanococcus vannielii (strain SB / ATCC 35089 / DSM 1224): 2 reactions and 2 genes.
The model assigns no subsystems; reactions are grouped by the KEGG pathway of their KEGG reaction, so a group may be only a fragment of its pathway. Arrows are two-way because the pipeline did not curate directions.

1. L-aspartate:ammonia ligase (AMP-forming), EC 6.3.1.1, 6.3.5.4
   H(+) + diphosphate(3-) + AMP + L-asparagine zwitterion <-> NH4(+) + ATP + L-aspartate(1-)  (intracellular)
   Genes: asnB or MetaCyc_GI04_214_MONOMER

2. L-Asparagine amidohydrolase, EC 3.5.1.1, 3.5.1.38, 3.5.5.4
   NH4(+) + L-aspartate(1-) <-> L-asparagine zwitterion + H2O  (intracellular)
   Genes: asnB

Genes: asnB, MetaCyc_GI04_214_MONOMER

Subsystem: Cyanoamino acid metabolism